Folate biosynthesis in Escherichia coli O150:H5 (strain SE15)
Subsystem of Path2Models BMID000000142233, a genome-scale metabolic model of Escherichia coli O150:H5 (strain SE15). It holds 29 reactions and 28 genes.
The model assigns no subsystems; reactions are grouped by the KEGG pathway of their KEGG reaction, so a group may be only a fragment of its pathway. Arrows are two-way because the pipeline did not curate directions.

- H(+) + NADH(2-) + folate ⇌ dihydrofolate(2-) + NAD(+) in the intracellular. dihydrofolate:NAD+ oxidoreductase (EC 1.5.1.3), encoded by ECSF_0053. KEGG R02235.
- H(+) + NADH(2-) + dihydrofolate(2-) ⇌ (6S)-5,6,7,8-tetrahydrofolate + NAD(+) in the intracellular. 5,6,7,8-tetrahydrofolate:NAD+ oxidoreductase (EC 1.5.1.3), encoded by ECSF_0053 or ECSF_1467. KEGG R00936.
- 2 H(+) + 2 NADH(2-) + folate ⇌ (6S)-5,6,7,8-tetrahydrofolate + 2 NAD(+) in the intracellular. 5,6,7,8-tetrahydrofolate:NAD+ oxidoreductase (EC 1.5.1.3), encoded by ECSF_0053. KEGG R00937.
- H(+) + dihydrofolate(2-) + NADPH ⇌ NADP(+) + (6S)-5,6,7,8-tetrahydrofolate in the intracellular. 5,6,7,8-tetrahydrofolate:NADP+ oxidoreductase (EC 1.5.1.3), encoded by ECSF_0053 or ECSF_1467 or MetaCyc_GIA0_53_MONOMER. KEGG R00939.
- H(+) + NADPH + folate ⇌ dihydrofolate(2-) + NADP(+) in the intracellular. dihydrofolate:NADP+ oxidoreductase (EC 1.5.1.3), encoded by ECSF_0053. KEGG R02236.
- H(+) + dihydrofolate(2-) + ADP + phosphate ⇌ ATP + L-glutamate + 7,8-dihydropteroate in the intracellular. 7,8-dihydropteroate:L-glutamate ligase (ADP-forming) (EC 6.3.2.12, 6.3.2.17), encoded by ECSF_2192. KEGG R02237.
- 2-Amino-4-hydroxy-6-hydroxymethyl-7,8-dihydropteridine diphosphate + 4-aminobenzoate ⇌ diphosphate(3-) + 7,8-dihydropteroate in the intracellular. 2-amino-4-hydroxy-6-hydroxymethyl-7,8-dihydropteridine-diphosphate:4-aminobenzoate 2-amino-4-hydroxydihydropteridine-6-methenyltransferase (EC 2.5.1.15), encoded by ECSF_3009 or MetaCyc_GIA0_3072_MONOMER. KEGG R03067.
- H2O + 7,8-dihydropteroate ⇌ 4-aminobenzoate + 2-amino-6-(hydroxymethyl)-7,8-dihydropteridin-4-ol in the intracellular. 2-amino-4-hydroxy-6-hydroxymethyl-7,8-dihydropteridine:4-aminobenzoate 2-amino-4-hydroxydihydropteridine-6-methenyltransferase (EC 2.5.1.15), encoded by ECSF_3009. KEGG R03066.
- H(+) + 2-Amino-4-hydroxy-6-hydroxymethyl-7,8-dihydropteridine diphosphate + AMP ⇌ ATP + 2-amino-6-(hydroxymethyl)-7,8-dihydropteridin-4-ol in the intracellular. ATP:2-amino-4-hydroxy-6-hydroxymethyl-7,8-dihydropteridine 6'-pyrophosphotransferase (EC 2.7.6.3), encoded by ECSF_0155 or MetaCyc_GIA0_155_MONOMER. KEGG R03503.
- 7,8-dihydroneopterin ⇌ glycolaldehyde + 2-amino-6-(hydroxymethyl)-7,8-dihydropteridin-4-ol in the intracellular. 2-amino-4-hydroxy-6-(D-erythro-1,2,3-trihydroxypropyl)-7,8-dihydropteridine glycolaldehyde-lyase (EC 4.1.2.25), encoded by ECSF_2902 or MetaCyc_GIA0_2219_MONOMER or MetaCyc_GIA0_2962_MONOMER. KEGG R03504.
- H(+) + pyruvate + 4-aminobenzoate ⇌ 4-amino-4-deoxychorismate(1-) in the intracellular. 4-amino-4-deoxychorismate pyruvate-lyase (EC 4.1.3.38), encoded by ECSF_0995 or MetaCyc_GIA0_1021_MONOMER. KEGG R05553.
- chorismate(2-) + L-glutamine zwitterion ⇌ 4-amino-4-deoxychorismate(1-) + L-glutamate in the intracellular. chorismate:L-glutamine aminotransferase (EC 2.6.1.85), encoded by ECSF_1668 or MetaCyc_GIA0_1698_MONOMER or MetaCyc_GIA0_1951_MONOMER or MetaCyc_GIA0_3257_MONOMER. KEGG R01716.
- Tetrahydrofolyl-[Glu](n) + ATP + L-glutamate ⇌ Tetrahydrofolyl-[Glu](n) + ADP + phosphate in the intracellular. Tetrahydrofolyl-[Glu](n):L-glutamate gamma-ligase (ADP-forming) (EC 6.3.2.17), encoded by ECSF_2192. KEGG R04241.
- ATP + (6S)-5,6,7,8-tetrahydrofolate + L-glutamate ⇌ a tetrahydrofolate-glutamate + ADP + phosphate in the intracellular. Tetrahydrofolate:L-glutamate gamma-ligase (ADP-forming) (EC 6.3.2.17), encoded by ECSF_2192. KEGG R00942.
- H2O + GTP ⇌ diphosphate(3-) + cyclic pyranopterin monophosphate hydrate in the intracellular. GTP 8,9-lyase (cyclic pyranopterin monophosphate-forming) (EC 4.1.99.18), encoded by ECSF_0707 or ECSF_0709. KEGG R09394.
- cyclic pyranopterin monophosphate hydrate + 2 a sulfur acceptor ⇌ Molybdopterin in the intracellular. R09395, encoded by ECSF_0710 or ECSF_0711. KEGG R09395.
- H2O + 7,8-dihydroneopterin 3'-triphosphate(4-) ⇌ H(+) + diphosphate(3-) + 7,8-dihydroneopterin 3'-phosphate(2-) in the intracellular. R04638 (EC 3.6.1.-, 3.6.1.n4), no gene assigned. KEGG R04638.
- phosphate + 7,8-dihydroneopterin ⇌ 7,8-dihydroneopterin 3'-phosphate(2-) + H2O in the intracellular. R04621 (EC 3.6.1.-), no gene assigned. KEGG R04621.
- 2 H(+) + 2 NADPH + folate ⇌ 2 NADP(+) + (6S)-5,6,7,8-tetrahydrofolate in the intracellular. 5,6,7,8-tetrahydrofolate:NADP+ oxidoreductase (EC 1.5.1.3), encoded by ECSF_0053. KEGG R00940.
- 3 H(+) + 7-cyano-7-deazaguanine + 2 NADPH ⇌ 7-ammoniomethyl-7-deazaguanine + 2 NADP(+) in the intracellular. 7-aminomethyl-7-carbaguanine:NADP+ oxidoreductase (EC 1.7.1.13), encoded by ECSF_2585. KEGG R07605.
- H(+) + H2O + GTP ⇌ Formamidopyrimidine nucleoside triphosphate in the intracellular. GTP 8,9-hydrolase (EC 3.5.4.16), encoded by ECSF_2035. KEGG R00428.
- H2O + Formamidopyrimidine nucleoside triphosphate ⇌ 2 H(+) + formate + triaminopyrimidine triphosphate in the intracellular. formamidopyrimidine nucleoside triphosphate amidohydrolase (EC 3.5.4.16), encoded by ECSF_2035. KEGG R05046.
- H(+) + triaminopyrimidine triphosphate ⇌ 2,5-Diamino-6-(5'-triphosphoryl-3',4'-trihydroxy-2'-oxopentyl)- amino-4-oxopyrimidine in the intracellular. 2,5-Diaminopyrimidine nucleoside triphosphate mutase (EC 3.5.4.16), encoded by ECSF_2035. KEGG R05048.
- H(+) + H2O + 7,8-dihydroneopterin 3'-triphosphate(4-) ⇌ 2,5-Diamino-6-(5'-triphosphoryl-3',4'-trihydroxy-2'-oxopentyl)- amino-4-oxopyrimidine in the intracellular. 2-Amino-4-hydroxy-6-(erythro-1,2,3-trihydroxypropyl) dihydropteridine triphosphate hydrolase (EC 3.5.4.16), encoded by ECSF_2035. KEGG R04639.
- H(+) + H2O + 7-cyano-7-deazaguanine + ADP + phosphate ⇌ NH4(+) + ATP + 7-carboxy-7-deazaguanine in the intracellular. 7-carboxy-7-carbaguanine:ammonia ligase (ADP-forming) (EC 6.3.4.20), encoded by ECSF_0405. KEGG R09978.
- H(+) + 6-carboxy-5,6,7,8-tetrahydropterin ⇌ NH4(+) + 7-carboxy-7-deazaguanine in the intracellular. 6-carboxy-5,6,7,8-tetrahydropterin ammonia-lyase (EC 4.3.99.3), encoded by ECSF_2570. KEGG R10002.
- 3 H2O + 7,8-dihydroneopterin 3'-triphosphate(4-) ⇌ 2 H(+) + 3 phosphate + 7,8-dihydroneopterin in the intracellular. 2-Amino-4-hydroxy-6-(erythro-1,2,3-trihydroxypropyl) dihydropteridine triphosphate phosphohydrolase (alkaline optimum) (EC 3.1.3.1), encoded by ECSF_0344. KEGG R04620.
- H(+) + triphosphate(4-) + 6-pyruvoyl-5,6,7,8-tetrahydropterin ⇌ H(+) + 7,8-dihydroneopterin 3'-triphosphate(4-) in the intracellular. 2-amino-4-hydroxy-6-(erythro-1,2,3-trihydroxypropyl) dihydropteridine triphosphate lyase (EC 4.2.3.12), encoded by ECSF_2554 or MetaCyc_GIA0_2609_MONOMER. KEGG R04286.
- H(+) + H2O + 7,8-dihydroneopterin 3'-triphosphate(4-) ⇌ 2 H(+) + 6-carboxy-5,6,7,8-tetrahydropterin + triphosphate(4-) + acetaldehyde in the intracellular. 7,8-dihydroneopterin 3'-triphosphate acetaldehyde-lyase (6-carboxy-5,6,7,8-tetrahydropterin and triphosphate-forming) (EC 4.1.2.50), encoded by ECSF_2554. KEGG R09959.